Galactose metabolism in Streptococcus pneumoniae GA44194
Subsystem of AGORA2 Streptococcus pneumoniae GA44194, a genome-scale metabolic model of Streptococcus pneumoniae GA44194, version 2.01. It holds 10 reactions and 13 genes.

1. 6-phospho-beta-galactosidase (6PGALSZ), EC 3.2.1.85
   H2O + Lactose 6-phosphate <-> 6-Phospho-D-galactose + D-glucose  (cytosol)

2. 6-phospho-beta-galactosidase (6PGALSZ2i), EC 3.2.1.85
   H2O + Lactose 6-phosphate <-> 6-Phospho-D-galactose + beta D-glucose  (cytosol)
   Genes: SPAR80_RS05550 or SPAR80_RS08695

3. galactose-6-phosphate isomerase (GAL6PI), EC 5.3.1.26
   6-Phospho-D-galactose <-> D-Tagatose 6-phosphate  (cytosol)
   Genes: SPAR80_RS08730 or SPAR80_RS08725

4. b-galactosidase (LACZ), EC 3.2.1.23
   H2O + Lactose -> D-Galactose + D-glucose  (cytosol)
   Genes: SPAR80_RS03745 or SPAR80_RS06305

5. Galactokinase (GALK), EC 2.7.1.6
   ATP + D-Galactose -> ADP + D-galactopyranose 1-phosphate + H+  (cytosol)
   Genes: SPAR80_RS11855

6. Galactose-1-Phosphate Uridylyltransferase (GALT), EC 2.7.7.10, 2.7.7.64
   D-galactopyranose 1-phosphate + H+ + UTP <-> Diphosphate + UDP-D-galactose(2-)  (cytosol)
   Genes: SPAR80_RS11850

7. UDPglucose 4-Epimerase (UDPG4E), EC 5.1.3.2
   UDPglucose <-> UDP-D-galactose(2-)  (cytosol)
   Genes: SPAR80_RS11920 or SPAR80_RS10795 or SPAR80_RS08205

8. UDPglucose-Hexose-1-Phosphate Uridylyltransferase (UGLT), EC 2.7.7.12
   D-galactopyranose 1-phosphate + UDPglucose <-> D-Glucose 1-phosphate + UDP-D-galactose(2-)  (cytosol)

9. UTP-Glucose-1-Phosphate Uridylyltransferase (GALU), EC 2.7.7.9
   D-Glucose 1-phosphate + H+ + UTP <-> Diphosphate + UDPglucose  (cytosol)
   Genes: SPAR80_RS13305

10. Tagatose-bisphosphate aldolase (TGBPA), EC 4.1.2.40
   D-Tagatose 1,6-biphosphate <-> Dihydroxyacetone phosphate + Glyceraldehyde 3-phosphate  (cytosol)
   Genes: SPAR80_RS08715

Genes: SPAR80_RS05550, SPAR80_RS08695, SPAR80_RS08730, SPAR80_RS08725, SPAR80_RS11855, SPAR80_RS11850, SPAR80_RS13305, SPAR80_RS03745, SPAR80_RS06305, SPAR80_RS08715, SPAR80_RS11920, SPAR80_RS10795, SPAR80_RS08205